Squalene and cholesterol synthesis in Enterococcus faecium E1604
Subsystem of AGORA2 Enterococcus faecium E1604, a genome-scale metabolic model of Enterococcus faecium E1604, version 2.01. It holds 5 reactions and 5 genes.

1. Hydroxymethylglutaryl CoA synthase (HMGCOAS), EC 2.3.3.10
   CoA + H+ + Hydroxymethylglutaryl-CoA <-> Acetoacetyl-CoA + Acetyl-CoA + H2O  (cytosol)
   Genes: OIG_RS09755
   MetaNetX MNXR100660

2. Mevalonate Kinase (ATP) Cytosol (MEVK1c)
   ATP + (R)-mevalonate -> (R)-5-phosphonatomevalonate(3-) + ADP + H+  (cytosol)
   Genes: OIG_RS17235
   MetaNetX MNXR3507

3. Phosphomevalonate Kinase, Cytosol (PMEVKc)
   (R)-5-phosphonatomevalonate(3-) + ATP -> (R)-5-Diphosphomevalonate + ADP  (cytosol)
   Genes: OIG_RS17245
   MetaNetX MNXR69766

4. Diphosphomevalonate Decarboxylase, Cytosol (DPMVDc)
   (R)-5-Diphosphomevalonate + ATP -> ADP + CO2 + Isopentenyl diphosphate + phosphate  (cytosol)
   Genes: OIG_RS17240
   MetaNetX MNXR68753

5. Isopentenyl-Diphosphate D-Isomerase (IPDDI), EC 5.3.3.2
   Isopentenyl diphosphate <-> Dimethylallyl diphosphate  (cytosol)
   Genes: OIG_RS17250
   Rhea 23287; KEGG R01123; MetaNetX MNXR100796

Genes: OIG_RS17240, OIG_RS09755, OIG_RS17250, OIG_RS17235, OIG_RS17245